Riboflavin metabolism - Nostoc sp. ATCC 53789
KEGG pathway nost00740
Organism: Nostoc sp. ATCC 53789 (Prokaryotes > Bacteria > Cyanobacteriota > Nostoc)
The steps and any description are KEGG's general ones. This genome's genes are matched to them by orthology.
Class: Metabolism > Metabolism of cofactors and vitamins

Riboflavin biosynthesis, plants and bacteria, GTP => riboflavin/FMN/FAD (module M00125, partly present)
(1) GTP => 2,5-Diamino-6-(5-phospho-D-ribosylamino)pyrimidin-4(3H)-one. GTP + 4 H2O <=> Formate + 2,5-Diamino-6-(5-phospho-D-ribosylamino)pyrimidin-4(3H)-one + 2 Orthophosphate (R00425, EC 3.5.4.25). Catalysed by 3,4-dihydroxy 2-butanone 4-phosphate synthase / GTP cyclohydrolase II: ribA (GJB62_23285).
(2) 2,5-Diamino-6-(5-phospho-D-ribosylamino)pyrimidin-4(3H)-one => 5-Amino-6-(5'-phosphoribosylamino)uracil. 2,5-Diamino-6-(5-phospho-D-ribosylamino)pyrimidin-4(3H)-one + H2O <=> 5-Amino-6-(5'-phosphoribosylamino)uracil + Ammonia (R03459, EC 3.5.4.26). Catalysed by diaminohydroxyphosphoribosylaminopyrimidine deaminase / 5-amino-6-(5-phosphoribosylamino)uracil reductase: ribD (GJB62_00035).
(3) 5-Amino-6-(5'-phosphoribosylamino)uracil => 5-Amino-6-(5'-phospho-D-ribitylamino)uracil. 5-Amino-6-(5'-phospho-D-ribitylamino)uracil + NADP+ <=> 5-Amino-6-(5'-phosphoribosylamino)uracil + NADPH + H+ (R03458, EC 1.1.1.193). Catalysed by diaminohydroxyphosphoribosylaminopyrimidine deaminase / 5-amino-6-(5-phosphoribosylamino)uracil reductase: ribD.
(4) 5-Amino-6-(5'-phospho-D-ribitylamino)uracil => 5-Amino-6-(1-D-ribitylamino)uracil. Reaction R07280. No gene is listed for this step.
(5) New starting compound: D-Ribulose 5-phosphate => L-3,4-Dihydroxybutan-2-one 4-phosphate. D-Ribulose 5-phosphate <=> L-3,4-Dihydroxybutan-2-one 4-phosphate + Formate (R07281, EC 4.1.99.12). Catalysed by 3,4-dihydroxy 2-butanone 4-phosphate synthase / GTP cyclohydrolase II: ribA.
(6) 5-Amino-6-(1-D-ribitylamino)uracil + L-3,4-Dihydroxybutan-2-one 4-phosphate => 6,7-Dimethyl-8-(D-ribityl)lumazine. 5-Amino-6-(1-D-ribitylamino)uracil + L-3,4-Dihydroxybutan-2-one 4-phosphate <=> 6,7-Dimethyl-8-(D-ribityl)lumazine + 2 H2O + Orthophosphate (R04457, EC 2.5.1.78). Catalysed by 6,7-dimethyl-8-ribityllumazine synthase: GJB62_03985.
(7) 6,7-Dimethyl-8-(D-ribityl)lumazine => Riboflavin. 2 6,7-Dimethyl-8-(D-ribityl)lumazine <=> Riboflavin + 5-Amino-6-(1-D-ribitylamino)uracil (R00066, EC 2.5.1.9). Catalysed by riboflavin synthase: GJB62_00285.
(8) Riboflavin => FMN. ATP + Riboflavin <=> ADP + FMN (R00549, EC 2.7.1.26). Catalysed by riboflavin kinase / FMN adenylyltransferase: GJB62_26400.
(9) FMN => FAD. ATP + FMN <=> Diphosphate + FAD (R00161, EC 2.7.7.2). Catalysed by riboflavin kinase / FMN adenylyltransferase: GJB62_26400.

Further reactions
* Dimethylallyl phosphate + Reduced FMN => Prenylated FMNH2. Dimethylallyl phosphate + Reduced FMN <=> Prenylated FMNH2 + Orthophosphate (R11225, EC 2.5.1.129). Catalysed by flavin prenyltransferase: GJB62_09230.
* FMN => Reduced FMN. Reduced FMN + NADP+ <=> FMN + NADPH + H+ (R05706, EC 1.5.1.38). Catalysed by FMN reductase: ssuE (GJB62_06615).
* Dimethylallyl diphosphate => Dimethylallyl phosphate. Dimethylallyl diphosphate + H2O <=> Dimethylallyl phosphate + Orthophosphate (R12896, EC 3.6.1.-). Catalysed by ADP-ribose diphosphatase: GJB62_15390, GJB62_29935.
